One subsystem of iRC1080 (opencobra/m_model_collection), a genome-scale metabolic model of an organism or community that the file does not name: 58 reactions and 20 genes.
The model file names no subsystems; reactions are grouped by the subsystem or pathway that their identifiers have in BiGG, VMH, KEGG or MetaCyc, so a group may be only a fragment of its pathway.

- beta-D-Fructose 6-phosphate + L-Glutamine → L-Glutamate + D-Glucosamine 6-phosphate in the cytosol. L-glutamine:D-fructose-6-phosphate isomerase (deaminating) (EC 2.6.1.16), encoded by CRv4_Au5.s8.g14973.t1 [CRv4_Au5_DOT_s8_DOT_g14973_DOT_t1] or CRv4_Au5.s8.g14973.t2 [CRv4_Au5_DOT_s8_DOT_g14973_DOT_t2].
- H2O + Palmitoyl-CoA (n-C16:0CoA) → Hexadecanoate (n-C16:0) + H+ + CoA in the cytosol. palmitoyl-CoA hydrolase (16:0) (EC 3.1.2.2, 3.1.2.22), encoded by CRv4_Au5.s1.g1713.t1 [CRv4_Au5_DOT_s1_DOT_g1713_DOT_t1].
- H2O + Stearoyl-CoA (n-C18:0CoA) → octadecanoate (n-C18:0) + H+ + CoA in the cytosol. stearoyl-CoA hydrolase (EC 3.1.2.2), encoded by CRv4_Au5.s1.g1713.t1 [CRv4_Au5_DOT_s1_DOT_g1713_DOT_t1].
- H+ + NADPH + Acetoacetyl-ACP ⇌ (R)-3-Hydroxybutanoyl-[acyl-carrier protein] + NADP+ in the chloroplast. 3-oxoacyl-[acyl-carrier-protein] reductase (n-C4:0) (EC 1.1.1.100), encoded by (CRv4_Au5.s13.g4608.t1 [CRv4_Au5_DOT_s13_DOT_g4608_DOT_t1] and CRv4_Au5.s16.g6129.t1 [CRv4_Au5_DOT_s16_DOT_g6129_DOT_t1]) or (CRv4_Au5.s13.g4608.t1 [CRv4_Au5_DOT_s13_DOT_g4608_DOT_t1] and CRv4_Au5.s17.g7486.t2 [CRv4_Au5_DOT_s17_DOT_g7486_DOT_t2]) or (CRv4_Au5.s13.g4608.t1 [CRv4_Au5_DOT_s13_DOT_g4608_DOT_t1] and CRv4_Au5.s3.g10590.t1 [CRv4_Au5_DOT_s3_DOT_g10590_DOT_t1]).
- (R)-3-Hydroxybutanoyl-[acyl-carrier protein] ⇌ H2O + But-2-enoyl-[acyl-carrier protein] in the chloroplast. 3-hydroxyacyl-[acyl-carrier-protein] dehydratase (n-C4:0) (EC 4.2.1.58), encoded by (CRv4_Au5.s13.g4608.t1 [CRv4_Au5_DOT_s13_DOT_g4608_DOT_t1] and CRv4_Au5.s16.g6129.t1 [CRv4_Au5_DOT_s16_DOT_g6129_DOT_t1]) or (CRv4_Au5.s13.g4608.t1 [CRv4_Au5_DOT_s13_DOT_g4608_DOT_t1] and CRv4_Au5.s17.g7486.t2 [CRv4_Au5_DOT_s17_DOT_g7486_DOT_t2]).
- H+ + NADH + But-2-enoyl-[acyl-carrier protein] → Butyryl-ACP (n-C4:0ACP) + NAD+ in the chloroplast. enoyl-[acyl-carrier-protein] reductase (NADH) (n-C4:0) (EC 2.3.1.-), encoded by (CRv4_Au5.s13.g4608.t1 [CRv4_Au5_DOT_s13_DOT_g4608_DOT_t1] and CRv4_Au5.s17.g7486.t2 [CRv4_Au5_DOT_s17_DOT_g7486_DOT_t2]) or (CRv4_Au5.s13.g4608.t1 [CRv4_Au5_DOT_s13_DOT_g4608_DOT_t1] and CRv4_Au5.s16.g6129.t1 [CRv4_Au5_DOT_s16_DOT_g6129_DOT_t1]) or (CRv4_Au5.s13.g4608.t1 [CRv4_Au5_DOT_s13_DOT_g4608_DOT_t1] and CRv4_Au5.s6.g13296.t1 [CRv4_Au5_DOT_s6_DOT_g13296_DOT_t1]).
- Butyryl-ACP (n-C4:0ACP) + Malonyl-[acyl-carrier protein] → acyl carrier protein + CO2 + 3-Oxohexanoyl-[acyl-carrier protein] in the chloroplast. 3-oxoacyl-[acyl-carrier-protein] synthase (n-C6:0) (EC 2.3.1.86), encoded by (CRv4_Au5.s13.g4608.t1 [CRv4_Au5_DOT_s13_DOT_g4608_DOT_t1] and CRv4_Au5.s10.g406.t1 [CRv4_Au5_DOT_s10_DOT_g406_DOT_t1]) or (CRv4_Au5.s13.g4608.t1 [CRv4_Au5_DOT_s13_DOT_g4608_DOT_t1] and CRv4_Au5.s16.g6129.t1 [CRv4_Au5_DOT_s16_DOT_g6129_DOT_t1]) or (CRv4_Au5.s13.g4608.t1 [CRv4_Au5_DOT_s13_DOT_g4608_DOT_t1] and CRv4_Au5.s17.g7486.t2 [CRv4_Au5_DOT_s17_DOT_g7486_DOT_t2]) or (CRv4_Au5.s13.g4608.t1 [CRv4_Au5_DOT_s13_DOT_g4608_DOT_t1] and CRv4_Au5.s4.g11616.t1 [CRv4_Au5_DOT_s4_DOT_g11616_DOT_t1]) or (CRv4_Au5.s13.g4608.t1 [CRv4_Au5_DOT_s13_DOT_g4608_DOT_t1] and CRv4_Au5.s7.g14144.t1 [CRv4_Au5_DOT_s7_DOT_g14144_DOT_t1]) or (CRv4_Au5.s13.g4608.t1 [CRv4_Au5_DOT_s13_DOT_g4608_DOT_t1] and CRv4_Au5.s22.g9840.t1 [CRv4_Au5_DOT_s22_DOT_g9840_DOT_t1]).
- H+ + NADPH + 3-Oxohexanoyl-[acyl-carrier protein] ⇌ (R)-3-Hydroxyhexanoyl-[acyl-carrier protein] + NADP+ in the chloroplast. 3-oxoacyl-[acyl-carrier-protein] reductase (n-C6:0) (EC 1.1.1.100, 2.3.1.-, 2.3.1.85), encoded by (CRv4_Au5.s13.g4608.t1 [CRv4_Au5_DOT_s13_DOT_g4608_DOT_t1] and CRv4_Au5.s16.g6129.t1 [CRv4_Au5_DOT_s16_DOT_g6129_DOT_t1]) or (CRv4_Au5.s13.g4608.t1 [CRv4_Au5_DOT_s13_DOT_g4608_DOT_t1] and CRv4_Au5.s17.g7486.t2 [CRv4_Au5_DOT_s17_DOT_g7486_DOT_t2]) or (CRv4_Au5.s13.g4608.t1 [CRv4_Au5_DOT_s13_DOT_g4608_DOT_t1] and CRv4_Au5.s3.g10590.t1 [CRv4_Au5_DOT_s3_DOT_g10590_DOT_t1]).
- (R)-3-Hydroxyhexanoyl-[acyl-carrier protein] ⇌ H2O + trans-Hex-2-enoyl-[acyl-carrier protein] in the chloroplast. 3-hydroxyacyl-[acyl-carrier-protein] dehydratase (n-C6:0) (EC 2.3.1.-, 2.3.1.85, 2.3.1.86), encoded by (CRv4_Au5.s13.g4608.t1 [CRv4_Au5_DOT_s13_DOT_g4608_DOT_t1] and CRv4_Au5.s16.g6129.t1 [CRv4_Au5_DOT_s16_DOT_g6129_DOT_t1]) or (CRv4_Au5.s13.g4608.t1 [CRv4_Au5_DOT_s13_DOT_g4608_DOT_t1] and CRv4_Au5.s17.g7486.t2 [CRv4_Au5_DOT_s17_DOT_g7486_DOT_t2]).
- H+ + trans-Hex-2-enoyl-[acyl-carrier protein] + NADH → Hexanoyl-ACP (n-C6:0ACP) + NAD+ in the chloroplast. enoyl-[acyl-carrier-protein] reductase (NADH) (n-C6:0) (EC 2.3.1.-), encoded by (CRv4_Au5.s13.g4608.t1 [CRv4_Au5_DOT_s13_DOT_g4608_DOT_t1] and CRv4_Au5.s17.g7486.t2 [CRv4_Au5_DOT_s17_DOT_g7486_DOT_t2]) or (CRv4_Au5.s13.g4608.t1 [CRv4_Au5_DOT_s13_DOT_g4608_DOT_t1] and CRv4_Au5.s16.g6129.t1 [CRv4_Au5_DOT_s16_DOT_g6129_DOT_t1]) or (CRv4_Au5.s13.g4608.t1 [CRv4_Au5_DOT_s13_DOT_g4608_DOT_t1] and CRv4_Au5.s6.g13296.t1 [CRv4_Au5_DOT_s6_DOT_g13296_DOT_t1]).
- Hexanoyl-ACP (n-C6:0ACP) + Malonyl-[acyl-carrier protein] → 3-Oxooctanoyl-[acyl-carrier protein] + CO2 + acyl carrier protein in the chloroplast. 3-oxoacyl-[acyl-carrier-protein] synthase (n-C8:0) (EC 2.3.1.86), encoded by (CRv4_Au5.s13.g4608.t1 [CRv4_Au5_DOT_s13_DOT_g4608_DOT_t1] and CRv4_Au5.s10.g406.t1 [CRv4_Au5_DOT_s10_DOT_g406_DOT_t1]) or (CRv4_Au5.s13.g4608.t1 [CRv4_Au5_DOT_s13_DOT_g4608_DOT_t1] and CRv4_Au5.s16.g6129.t1 [CRv4_Au5_DOT_s16_DOT_g6129_DOT_t1]) or (CRv4_Au5.s13.g4608.t1 [CRv4_Au5_DOT_s13_DOT_g4608_DOT_t1] and CRv4_Au5.s17.g7486.t2 [CRv4_Au5_DOT_s17_DOT_g7486_DOT_t2]) or (CRv4_Au5.s13.g4608.t1 [CRv4_Au5_DOT_s13_DOT_g4608_DOT_t1] and CRv4_Au5.s4.g11616.t1 [CRv4_Au5_DOT_s4_DOT_g11616_DOT_t1]) or (CRv4_Au5.s13.g4608.t1 [CRv4_Au5_DOT_s13_DOT_g4608_DOT_t1] and CRv4_Au5.s7.g14144.t1 [CRv4_Au5_DOT_s7_DOT_g14144_DOT_t1]) or (CRv4_Au5.s13.g4608.t1 [CRv4_Au5_DOT_s13_DOT_g4608_DOT_t1] and CRv4_Au5.s22.g9840.t1 [CRv4_Au5_DOT_s22_DOT_g9840_DOT_t1]).
- H+ + 3-Oxooctanoyl-[acyl-carrier protein] + NADPH ⇌ (R)-3-Hydroxyoctanoyl-[acyl-carrier protein] + NADP+ in the chloroplast. 3-oxoacyl-[acyl-carrier-protein] reductase (n-C8:0) (EC 1.1.1.100, 2.3.1.-, 2.3.1.85), encoded by (CRv4_Au5.s13.g4608.t1 [CRv4_Au5_DOT_s13_DOT_g4608_DOT_t1] and CRv4_Au5.s16.g6129.t1 [CRv4_Au5_DOT_s16_DOT_g6129_DOT_t1]) or (CRv4_Au5.s13.g4608.t1 [CRv4_Au5_DOT_s13_DOT_g4608_DOT_t1] and CRv4_Au5.s17.g7486.t2 [CRv4_Au5_DOT_s17_DOT_g7486_DOT_t2]) or (CRv4_Au5.s13.g4608.t1 [CRv4_Au5_DOT_s13_DOT_g4608_DOT_t1] and CRv4_Au5.s3.g10590.t1 [CRv4_Au5_DOT_s3_DOT_g10590_DOT_t1]).
- (R)-3-Hydroxyoctanoyl-[acyl-carrier protein] ⇌ trans-Oct-2-enoyl-[acyl-carrier protein] + H2O in the chloroplast. 3-hydroxyacyl-[acyl-carrier-protein] dehydratase (n-C8:0) (EC 2.3.1.-, 2.3.1.85, 2.3.1.86), encoded by (CRv4_Au5.s13.g4608.t1 [CRv4_Au5_DOT_s13_DOT_g4608_DOT_t1] and CRv4_Au5.s16.g6129.t1 [CRv4_Au5_DOT_s16_DOT_g6129_DOT_t1]) or (CRv4_Au5.s13.g4608.t1 [CRv4_Au5_DOT_s13_DOT_g4608_DOT_t1] and CRv4_Au5.s17.g7486.t2 [CRv4_Au5_DOT_s17_DOT_g7486_DOT_t2]) or (CRv4_Au5.s13.g4608.t1 [CRv4_Au5_DOT_s13_DOT_g4608_DOT_t1] and CRv4_Au5.s3.g11300.t1 [CRv4_Au5_DOT_s3_DOT_g11300_DOT_t1]).
- H+ + trans-Oct-2-enoyl-[acyl-carrier protein] + NADH → Octanoyl-ACP (n-C8:0ACP) + NAD+ in the chloroplast. enoyl-[acyl-carrier-protein] reductase (NADH) (n-C8:0) (EC 2.3.1.-), encoded by (CRv4_Au5.s13.g4608.t1 [CRv4_Au5_DOT_s13_DOT_g4608_DOT_t1] and CRv4_Au5.s16.g6129.t1 [CRv4_Au5_DOT_s16_DOT_g6129_DOT_t1]) or (CRv4_Au5.s13.g4608.t1 [CRv4_Au5_DOT_s13_DOT_g4608_DOT_t1] and CRv4_Au5.s17.g7486.t2 [CRv4_Au5_DOT_s17_DOT_g7486_DOT_t2]) or (CRv4_Au5.s13.g4608.t1 [CRv4_Au5_DOT_s13_DOT_g4608_DOT_t1] and CRv4_Au5.s6.g13296.t1 [CRv4_Au5_DOT_s6_DOT_g13296_DOT_t1]).
- Malonyl-[acyl-carrier protein] + Octanoyl-ACP (n-C8:0ACP) → CO2 + 3-Oxodecanoyl-[acyl-carrier protein] + acyl carrier protein in the chloroplast. 3-oxoacyl-[acyl-carrier-protein] synthase (n-C10:0) (EC 2.3.1.86), encoded by (CRv4_Au5.s13.g4608.t1 [CRv4_Au5_DOT_s13_DOT_g4608_DOT_t1] and CRv4_Au5.s10.g406.t1 [CRv4_Au5_DOT_s10_DOT_g406_DOT_t1]) or (CRv4_Au5.s13.g4608.t1 [CRv4_Au5_DOT_s13_DOT_g4608_DOT_t1] and CRv4_Au5.s16.g6129.t1 [CRv4_Au5_DOT_s16_DOT_g6129_DOT_t1]) or (CRv4_Au5.s13.g4608.t1 [CRv4_Au5_DOT_s13_DOT_g4608_DOT_t1] and CRv4_Au5.s17.g7486.t2 [CRv4_Au5_DOT_s17_DOT_g7486_DOT_t2]) or (CRv4_Au5.s13.g4608.t1 [CRv4_Au5_DOT_s13_DOT_g4608_DOT_t1] and CRv4_Au5.s4.g11616.t1 [CRv4_Au5_DOT_s4_DOT_g11616_DOT_t1]) or (CRv4_Au5.s13.g4608.t1 [CRv4_Au5_DOT_s13_DOT_g4608_DOT_t1] and CRv4_Au5.s7.g14144.t1 [CRv4_Au5_DOT_s7_DOT_g14144_DOT_t1]) or (CRv4_Au5.s13.g4608.t1 [CRv4_Au5_DOT_s13_DOT_g4608_DOT_t1] and CRv4_Au5.s22.g9840.t1 [CRv4_Au5_DOT_s22_DOT_g9840_DOT_t1]).
- H+ + NADPH + 3-Oxodecanoyl-[acyl-carrier protein] ⇌ (R)-3-Hydroxydecanoyl-[acyl-carrier protein] + NADP+ in the chloroplast. 3-oxoacyl-[acyl-carrier-protein] reductase (n-C10:0) (EC 1.1.1.100, 2.3.1.-, 2.3.1.85), encoded by (CRv4_Au5.s13.g4608.t1 [CRv4_Au5_DOT_s13_DOT_g4608_DOT_t1] and CRv4_Au5.s16.g6129.t1 [CRv4_Au5_DOT_s16_DOT_g6129_DOT_t1]) or (CRv4_Au5.s13.g4608.t1 [CRv4_Au5_DOT_s13_DOT_g4608_DOT_t1] and CRv4_Au5.s17.g7486.t2 [CRv4_Au5_DOT_s17_DOT_g7486_DOT_t2]) or (CRv4_Au5.s13.g4608.t1 [CRv4_Au5_DOT_s13_DOT_g4608_DOT_t1] and CRv4_Au5.s3.g10590.t1 [CRv4_Au5_DOT_s3_DOT_g10590_DOT_t1]).
- (R)-3-Hydroxydecanoyl-[acyl-carrier protein] ⇌ H2O + trans-Dec-2-enoyl-[acyl-carrier protein] in the chloroplast. 3-hydroxyacyl-[acyl-carrier-protein] dehydratase (n-C10:0) (EC 2.3.1.-, 2.3.1.85, 2.3.1.86), encoded by (CRv4_Au5.s13.g4608.t1 [CRv4_Au5_DOT_s13_DOT_g4608_DOT_t1] and CRv4_Au5.s16.g6129.t1 [CRv4_Au5_DOT_s16_DOT_g6129_DOT_t1]) or (CRv4_Au5.s13.g4608.t1 [CRv4_Au5_DOT_s13_DOT_g4608_DOT_t1] and CRv4_Au5.s17.g7486.t2 [CRv4_Au5_DOT_s17_DOT_g7486_DOT_t2]) or (CRv4_Au5.s13.g4608.t1 [CRv4_Au5_DOT_s13_DOT_g4608_DOT_t1] and CRv4_Au5.s3.g11300.t1 [CRv4_Au5_DOT_s3_DOT_g11300_DOT_t1]).
- H+ + trans-Dec-2-enoyl-[acyl-carrier protein] + NADH → Decanoyl-ACP (n-C10:0ACP) + NAD+ in the chloroplast. enoyl-[acyl-carrier-protein] reductase (NADH) (n-C10:0) (EC 2.3.1.-), encoded by (CRv4_Au5.s13.g4608.t1 [CRv4_Au5_DOT_s13_DOT_g4608_DOT_t1] and CRv4_Au5.s16.g6129.t1 [CRv4_Au5_DOT_s16_DOT_g6129_DOT_t1]) or (CRv4_Au5.s13.g4608.t1 [CRv4_Au5_DOT_s13_DOT_g4608_DOT_t1] and CRv4_Au5.s17.g7486.t2 [CRv4_Au5_DOT_s17_DOT_g7486_DOT_t2]) or (CRv4_Au5.s13.g4608.t1 [CRv4_Au5_DOT_s13_DOT_g4608_DOT_t1] and CRv4_Au5.s6.g13296.t1 [CRv4_Au5_DOT_s6_DOT_g13296_DOT_t1]).
- Decanoyl-ACP (n-C10:0ACP) + Malonyl-[acyl-carrier protein] → acyl carrier protein + 3-Oxododecanoyl-[acyl-carrier protein] + CO2 in the chloroplast. 3-oxoacyl-[acyl-carrier-protein] synthase (n-C12:0) (EC 2.3.1.86), encoded by (CRv4_Au5.s13.g4608.t1 [CRv4_Au5_DOT_s13_DOT_g4608_DOT_t1] and CRv4_Au5.s10.g406.t1 [CRv4_Au5_DOT_s10_DOT_g406_DOT_t1]) or (CRv4_Au5.s13.g4608.t1 [CRv4_Au5_DOT_s13_DOT_g4608_DOT_t1] and CRv4_Au5.s16.g6129.t1 [CRv4_Au5_DOT_s16_DOT_g6129_DOT_t1]) or (CRv4_Au5.s13.g4608.t1 [CRv4_Au5_DOT_s13_DOT_g4608_DOT_t1] and CRv4_Au5.s17.g7486.t2 [CRv4_Au5_DOT_s17_DOT_g7486_DOT_t2]) or (CRv4_Au5.s13.g4608.t1 [CRv4_Au5_DOT_s13_DOT_g4608_DOT_t1] and CRv4_Au5.s4.g11616.t1 [CRv4_Au5_DOT_s4_DOT_g11616_DOT_t1]) or (CRv4_Au5.s13.g4608.t1 [CRv4_Au5_DOT_s13_DOT_g4608_DOT_t1] and CRv4_Au5.s7.g14144.t1 [CRv4_Au5_DOT_s7_DOT_g14144_DOT_t1]) or (CRv4_Au5.s13.g4608.t1 [CRv4_Au5_DOT_s13_DOT_g4608_DOT_t1] and CRv4_Au5.s22.g9840.t1 [CRv4_Au5_DOT_s22_DOT_g9840_DOT_t1]).
- H+ + NADPH + 3-Oxododecanoyl-[acyl-carrier protein] ⇌ (R)-3-Hydroxydodecanoyl-[acyl-carrier protein] + NADP+ in the chloroplast. 3-oxoacyl-[acyl-carrier-protein] reductase (n-C12:0) (EC 1.1.1.100, 2.3.1.-, 2.3.1.85), encoded by (CRv4_Au5.s13.g4608.t1 [CRv4_Au5_DOT_s13_DOT_g4608_DOT_t1] and CRv4_Au5.s16.g6129.t1 [CRv4_Au5_DOT_s16_DOT_g6129_DOT_t1]) or (CRv4_Au5.s13.g4608.t1 [CRv4_Au5_DOT_s13_DOT_g4608_DOT_t1] and CRv4_Au5.s17.g7486.t2 [CRv4_Au5_DOT_s17_DOT_g7486_DOT_t2]) or (CRv4_Au5.s13.g4608.t1 [CRv4_Au5_DOT_s13_DOT_g4608_DOT_t1] and CRv4_Au5.s3.g10590.t1 [CRv4_Au5_DOT_s3_DOT_g10590_DOT_t1]).
- (R)-3-Hydroxydodecanoyl-[acyl-carrier protein] ⇌ trans-Dodec-2-enoyl-[acyl-carrier protein] + H2O in the chloroplast. 3-hydroxyacyl-[acyl-carrier-protein] dehydratase (n-C12:0) (EC 2.3.1.-, 2.3.1.85, 2.3.1.86), encoded by (CRv4_Au5.s13.g4608.t1 [CRv4_Au5_DOT_s13_DOT_g4608_DOT_t1] and CRv4_Au5.s16.g6129.t1 [CRv4_Au5_DOT_s16_DOT_g6129_DOT_t1]) or (CRv4_Au5.s13.g4608.t1 [CRv4_Au5_DOT_s13_DOT_g4608_DOT_t1] and CRv4_Au5.s17.g7486.t2 [CRv4_Au5_DOT_s17_DOT_g7486_DOT_t2]) or (CRv4_Au5.s13.g4608.t1 [CRv4_Au5_DOT_s13_DOT_g4608_DOT_t1] and CRv4_Au5.s3.g11300.t1 [CRv4_Au5_DOT_s3_DOT_g11300_DOT_t1]).
- H+ + trans-Dodec-2-enoyl-[acyl-carrier protein] + NADH → Dodecanoyl-ACP (n-C12:0ACP) + NAD+ in the chloroplast. enoyl-[acyl-carrier-protein] reductase (NADH) (n-C12:0) (EC 2.3.1.-), encoded by (CRv4_Au5.s13.g4608.t1 [CRv4_Au5_DOT_s13_DOT_g4608_DOT_t1] and CRv4_Au5.s17.g7486.t2 [CRv4_Au5_DOT_s17_DOT_g7486_DOT_t2]) or (CRv4_Au5.s13.g4608.t1 [CRv4_Au5_DOT_s13_DOT_g4608_DOT_t1] and CRv4_Au5.s16.g6129.t1 [CRv4_Au5_DOT_s16_DOT_g6129_DOT_t1]) or (CRv4_Au5.s13.g4608.t1 [CRv4_Au5_DOT_s13_DOT_g4608_DOT_t1] and CRv4_Au5.s6.g13296.t1 [CRv4_Au5_DOT_s6_DOT_g13296_DOT_t1]).
- Malonyl-[acyl-carrier protein] + Dodecanoyl-ACP (n-C12:0ACP) → CO2 + 3-Oxotetradecanoyl-[acyl-carrier protein] + acyl carrier protein in the chloroplast. 3-oxoacyl-[acyl-carrier-protein] synthase (n-C14:0) (EC 2.3.1.86), encoded by (CRv4_Au5.s13.g4608.t1 [CRv4_Au5_DOT_s13_DOT_g4608_DOT_t1] and CRv4_Au5.s10.g406.t1 [CRv4_Au5_DOT_s10_DOT_g406_DOT_t1]) or (CRv4_Au5.s13.g4608.t1 [CRv4_Au5_DOT_s13_DOT_g4608_DOT_t1] and CRv4_Au5.s16.g6129.t1 [CRv4_Au5_DOT_s16_DOT_g6129_DOT_t1]) or (CRv4_Au5.s13.g4608.t1 [CRv4_Au5_DOT_s13_DOT_g4608_DOT_t1] and CRv4_Au5.s17.g7486.t2 [CRv4_Au5_DOT_s17_DOT_g7486_DOT_t2]) or (CRv4_Au5.s13.g4608.t1 [CRv4_Au5_DOT_s13_DOT_g4608_DOT_t1] and CRv4_Au5.s4.g11616.t1 [CRv4_Au5_DOT_s4_DOT_g11616_DOT_t1]) or (CRv4_Au5.s13.g4608.t1 [CRv4_Au5_DOT_s13_DOT_g4608_DOT_t1] and CRv4_Au5.s7.g14144.t1 [CRv4_Au5_DOT_s7_DOT_g14144_DOT_t1]) or (CRv4_Au5.s13.g4608.t1 [CRv4_Au5_DOT_s13_DOT_g4608_DOT_t1] and CRv4_Au5.s22.g9840.t1 [CRv4_Au5_DOT_s22_DOT_g9840_DOT_t1]).
- H+ + NADPH + 3-Oxotetradecanoyl-[acyl-carrier protein] ⇌ (R)-3-Hydroxytetradecanoyl-[acyl-carrier protein] + NADP+ in the chloroplast. 3-oxoacyl-[acyl-carrier-protein] reductase (n-C14:0) (EC 1.1.1.100, 2.3.1.-, 2.3.1.85), encoded by (CRv4_Au5.s13.g4608.t1 [CRv4_Au5_DOT_s13_DOT_g4608_DOT_t1] and CRv4_Au5.s16.g6129.t1 [CRv4_Au5_DOT_s16_DOT_g6129_DOT_t1]) or (CRv4_Au5.s13.g4608.t1 [CRv4_Au5_DOT_s13_DOT_g4608_DOT_t1] and CRv4_Au5.s17.g7486.t2 [CRv4_Au5_DOT_s17_DOT_g7486_DOT_t2]) or (CRv4_Au5.s13.g4608.t1 [CRv4_Au5_DOT_s13_DOT_g4608_DOT_t1] and CRv4_Au5.s3.g10590.t1 [CRv4_Au5_DOT_s3_DOT_g10590_DOT_t1]).
- (R)-3-Hydroxytetradecanoyl-[acyl-carrier protein] ⇌ trans-Tetradec-2-enoyl-[acyl-carrier protein] + H2O in the chloroplast. 3-hydroxyacyl-[acyl-carrier-protein] dehydratase (n-C14:0) (EC 2.3.1.-, 2.3.1.85, 2.3.1.86), encoded by (CRv4_Au5.s13.g4608.t1 [CRv4_Au5_DOT_s13_DOT_g4608_DOT_t1] and CRv4_Au5.s16.g6129.t1 [CRv4_Au5_DOT_s16_DOT_g6129_DOT_t1]) or (CRv4_Au5.s13.g4608.t1 [CRv4_Au5_DOT_s13_DOT_g4608_DOT_t1] and CRv4_Au5.s17.g7486.t2 [CRv4_Au5_DOT_s17_DOT_g7486_DOT_t2]).
- H+ + trans-Tetradec-2-enoyl-[acyl-carrier protein] + NADH → Myristoyl-ACP (n-C14:0ACP) + NAD+ in the chloroplast. enoyl-[acyl-carrier-protein] reductase (NADH) (n-C14:0) (EC 2.3.1.-), encoded by (CRv4_Au5.s13.g4608.t1 [CRv4_Au5_DOT_s13_DOT_g4608_DOT_t1] and CRv4_Au5.s16.g6129.t1 [CRv4_Au5_DOT_s16_DOT_g6129_DOT_t1]) or (CRv4_Au5.s13.g4608.t1 [CRv4_Au5_DOT_s13_DOT_g4608_DOT_t1] and CRv4_Au5.s17.g7486.t2 [CRv4_Au5_DOT_s17_DOT_g7486_DOT_t2]) or (CRv4_Au5.s13.g4608.t1 [CRv4_Au5_DOT_s13_DOT_g4608_DOT_t1] and CRv4_Au5.s6.g13296.t1 [CRv4_Au5_DOT_s6_DOT_g13296_DOT_t1]).
- Malonyl-[acyl-carrier protein] + Myristoyl-ACP (n-C14:0ACP) → acyl carrier protein + CO2 + 3-Oxohexadecanoyl-[acyl-carrier protein] in the chloroplast. 3-oxoacyl-[acyl-carrier-protein] synthase (n-C16:0) (EC 2.3.1.86), encoded by (CRv4_Au5.s13.g4608.t1 [CRv4_Au5_DOT_s13_DOT_g4608_DOT_t1] and CRv4_Au5.s10.g406.t1 [CRv4_Au5_DOT_s10_DOT_g406_DOT_t1]) or (CRv4_Au5.s13.g4608.t1 [CRv4_Au5_DOT_s13_DOT_g4608_DOT_t1] and CRv4_Au5.s16.g6129.t1 [CRv4_Au5_DOT_s16_DOT_g6129_DOT_t1]) or (CRv4_Au5.s13.g4608.t1 [CRv4_Au5_DOT_s13_DOT_g4608_DOT_t1] and CRv4_Au5.s17.g7486.t2 [CRv4_Au5_DOT_s17_DOT_g7486_DOT_t2]) or (CRv4_Au5.s13.g4608.t1 [CRv4_Au5_DOT_s13_DOT_g4608_DOT_t1] and CRv4_Au5.s4.g11616.t1 [CRv4_Au5_DOT_s4_DOT_g11616_DOT_t1]) or (CRv4_Au5.s13.g4608.t1 [CRv4_Au5_DOT_s13_DOT_g4608_DOT_t1] and CRv4_Au5.s7.g14144.t1 [CRv4_Au5_DOT_s7_DOT_g14144_DOT_t1]) or (CRv4_Au5.s13.g4608.t1 [CRv4_Au5_DOT_s13_DOT_g4608_DOT_t1] and CRv4_Au5.s22.g9840.t1 [CRv4_Au5_DOT_s22_DOT_g9840_DOT_t1]).
- H+ + NADPH + 3-Oxohexadecanoyl-[acyl-carrier protein] ⇌ R-3-hydroxypalmitoyl-[acyl-carrier protein] + NADP+ in the chloroplast. 3-oxoacyl-[acyl-carrier-protein] reductase (n-C16:0) (EC 1.1.1.100, 2.3.1.-, 2.3.1.85), encoded by (CRv4_Au5.s13.g4608.t1 [CRv4_Au5_DOT_s13_DOT_g4608_DOT_t1] and CRv4_Au5.s16.g6129.t1 [CRv4_Au5_DOT_s16_DOT_g6129_DOT_t1]) or (CRv4_Au5.s13.g4608.t1 [CRv4_Au5_DOT_s13_DOT_g4608_DOT_t1] and CRv4_Au5.s17.g7486.t2 [CRv4_Au5_DOT_s17_DOT_g7486_DOT_t2]) or (CRv4_Au5.s13.g4608.t1 [CRv4_Au5_DOT_s13_DOT_g4608_DOT_t1] and CRv4_Au5.s3.g10590.t1 [CRv4_Au5_DOT_s3_DOT_g10590_DOT_t1]).
- R-3-hydroxypalmitoyl-[acyl-carrier protein] ⇌ H2O + trans-Hexadec-2-enoyl-[acyl-carrier protein] in the chloroplast. 3-hydroxyacyl-[acyl-carrier-protein] dehydratase (n-C16:0) (EC 2.3.1.-, 2.3.1.85, 2.3.1.86), encoded by (CRv4_Au5.s13.g4608.t1 [CRv4_Au5_DOT_s13_DOT_g4608_DOT_t1] and CRv4_Au5.s16.g6129.t1 [CRv4_Au5_DOT_s16_DOT_g6129_DOT_t1]) or (CRv4_Au5.s13.g4608.t1 [CRv4_Au5_DOT_s13_DOT_g4608_DOT_t1] and CRv4_Au5.s17.g7486.t2 [CRv4_Au5_DOT_s17_DOT_g7486_DOT_t2]).
- H+ + NADH + trans-Hexadec-2-enoyl-[acyl-carrier protein] → Palmitoyl-ACP (n-C16:0ACP) + NAD+ in the chloroplast. enoyl-[acyl-carrier-protein] reductase (NADH) (n-C16:0) (EC 1.3.1.9), encoded by (CRv4_Au5.s13.g4608.t1 [CRv4_Au5_DOT_s13_DOT_g4608_DOT_t1] and CRv4_Au5.s17.g7486.t2 [CRv4_Au5_DOT_s17_DOT_g7486_DOT_t2]) or (CRv4_Au5.s13.g4608.t1 [CRv4_Au5_DOT_s13_DOT_g4608_DOT_t1] and CRv4_Au5.s16.g6129.t1 [CRv4_Au5_DOT_s16_DOT_g6129_DOT_t1]) or (CRv4_Au5.s13.g4608.t1 [CRv4_Au5_DOT_s13_DOT_g4608_DOT_t1] and CRv4_Au5.s6.g13296.t1 [CRv4_Au5_DOT_s6_DOT_g13296_DOT_t1]).
- Malonyl-[acyl-carrier protein] + Palmitoyl-ACP (n-C16:0ACP) → CO2 + 3-Oxooctadecanoyl-[acyl-carrier protein] + acyl carrier protein in the chloroplast. 3-oxoacyl-[acyl-carrier-protein] synthase (n-C18:0) (EC 2.3.1.41), encoded by (CRv4_Au5.s13.g4608.t1 [CRv4_Au5_DOT_s13_DOT_g4608_DOT_t1] and CRv4_Au5.s10.g406.t1 [CRv4_Au5_DOT_s10_DOT_g406_DOT_t1]) or (CRv4_Au5.s13.g4608.t1 [CRv4_Au5_DOT_s13_DOT_g4608_DOT_t1] and CRv4_Au5.s16.g6129.t1 [CRv4_Au5_DOT_s16_DOT_g6129_DOT_t1]) or (CRv4_Au5.s13.g4608.t1 [CRv4_Au5_DOT_s13_DOT_g4608_DOT_t1] and CRv4_Au5.s17.g7486.t2 [CRv4_Au5_DOT_s17_DOT_g7486_DOT_t2]) or (CRv4_Au5.s13.g4608.t1 [CRv4_Au5_DOT_s13_DOT_g4608_DOT_t1] and CRv4_Au5.s7.g14144.t1 [CRv4_Au5_DOT_s7_DOT_g14144_DOT_t1]) or (CRv4_Au5.s13.g4608.t1 [CRv4_Au5_DOT_s13_DOT_g4608_DOT_t1] and CRv4_Au5.s22.g9840.t1 [CRv4_Au5_DOT_s22_DOT_g9840_DOT_t1]).
- H+ + NADPH + 3-Oxooctadecanoyl-[acyl-carrier protein] → NADP+ + (R)-3-Hydroxyoctadecanoyl-[acyl-carrier protein] in the chloroplast. 3-oxoacyl-[acyl-carrier-protein] reductase (n-C18:0) (EC 1.1.1.100), encoded by (CRv4_Au5.s13.g4608.t1 [CRv4_Au5_DOT_s13_DOT_g4608_DOT_t1] and CRv4_Au5.s16.g6129.t1 [CRv4_Au5_DOT_s16_DOT_g6129_DOT_t1]) or (CRv4_Au5.s13.g4608.t1 [CRv4_Au5_DOT_s13_DOT_g4608_DOT_t1] and CRv4_Au5.s17.g7486.t2 [CRv4_Au5_DOT_s17_DOT_g7486_DOT_t2]) or (CRv4_Au5.s13.g4608.t1 [CRv4_Au5_DOT_s13_DOT_g4608_DOT_t1] and CRv4_Au5.s3.g10590.t1 [CRv4_Au5_DOT_s3_DOT_g10590_DOT_t1]).
- (R)-3-Hydroxyoctadecanoyl-[acyl-carrier protein] → trans-octadec-2-enoyl-[acyl-carrier protein] + H2O in the chloroplast. 3-hydroxyacyl-[acyl-carrier-protein] dehydratase (n-C18:0) (EC 2.3.1.-, 4.2.1.-, 4.2.1.61), encoded by (CRv4_Au5.s13.g4608.t1 [CRv4_Au5_DOT_s13_DOT_g4608_DOT_t1] and CRv4_Au5.s16.g6129.t1 [CRv4_Au5_DOT_s16_DOT_g6129_DOT_t1]) or (CRv4_Au5.s13.g4608.t1 [CRv4_Au5_DOT_s13_DOT_g4608_DOT_t1] and CRv4_Au5.s17.g7486.t2 [CRv4_Au5_DOT_s17_DOT_g7486_DOT_t2]).
- H+ + trans-octadec-2-enoyl-[acyl-carrier protein] + NADH → Octadecanoyl-ACP (n-C18:0ACP) + NAD+ in the chloroplast. enoyl-[acyl-carrier-protein] reductase (NADH) (n-C18:0) (EC 1.3.1.9), encoded by (CRv4_Au5.s13.g4608.t1 [CRv4_Au5_DOT_s13_DOT_g4608_DOT_t1] and CRv4_Au5.s16.g6129.t1 [CRv4_Au5_DOT_s16_DOT_g6129_DOT_t1]) or (CRv4_Au5.s13.g4608.t1 [CRv4_Au5_DOT_s13_DOT_g4608_DOT_t1] and CRv4_Au5.s17.g7486.t2 [CRv4_Au5_DOT_s17_DOT_g7486_DOT_t2]) or (CRv4_Au5.s13.g4608.t1 [CRv4_Au5_DOT_s13_DOT_g4608_DOT_t1] and CRv4_Au5.s6.g13296.t1 [CRv4_Au5_DOT_s6_DOT_g13296_DOT_t1]).
- tetradecanoate (n-C14:0) + acyl carrier protein + ATP → H+ + Diphosphate + AMP + Myristoyl-ACP (n-C14:0ACP) in the chloroplast. long-chain-fatty-acid-[acyl-carrier-protein] ligase (14:0) (EC 6.2.1.20), encoded by CRv4_Au5.s13.g4608.t1 [CRv4_Au5_DOT_s13_DOT_g4608_DOT_t1] and CRv4_Au5.s6.g13391.t1 [CRv4_Au5_DOT_s6_DOT_g13391_DOT_t1].
- H2O + Myristoyl-ACP (n-C14:0ACP) → tetradecanoate (n-C14:0) + H+ + acyl carrier protein in the chloroplast. fatty-acyl-ACP hydrolase (n-C14:0) (EC 3.1.2.14), encoded by (CRv4_Au5.s13.g4608.t1 [CRv4_Au5_DOT_s13_DOT_g4608_DOT_t1] and CRv4_Au5.s6.g12531.t1 [CRv4_Au5_DOT_s6_DOT_g12531_DOT_t1]) or (CRv4_Au5.s13.g4608.t1 [CRv4_Au5_DOT_s13_DOT_g4608_DOT_t1] and CRv4_Au5.s9.g15253.t1 [CRv4_Au5_DOT_s9_DOT_g15253_DOT_t1]).
- Hexadecanoate (n-C16:0) + acyl carrier protein + ATP → H+ + Diphosphate + AMP + Palmitoyl-ACP (n-C16:0ACP) in the chloroplast. long-chain-fatty-acid-[acyl-carrier-protein] ligase (16:0) (EC 6.2.1.20), encoded by CRv4_Au5.s13.g4608.t1 [CRv4_Au5_DOT_s13_DOT_g4608_DOT_t1] and CRv4_Au5.s6.g13391.t1 [CRv4_Au5_DOT_s6_DOT_g13391_DOT_t1].
- H2O + Palmitoyl-ACP (n-C16:0ACP) → H+ + Hexadecanoate (n-C16:0) + acyl carrier protein in the chloroplast. fatty-acyl-ACP hydrolase (n-C16:0) (EC 3.1.2.14), encoded by (CRv4_Au5.s13.g4608.t1 [CRv4_Au5_DOT_s13_DOT_g4608_DOT_t1] and CRv4_Au5.s16.g6129.t1 [CRv4_Au5_DOT_s16_DOT_g6129_DOT_t1]) or (CRv4_Au5.s13.g4608.t1 [CRv4_Au5_DOT_s13_DOT_g4608_DOT_t1] and CRv4_Au5.s17.g7486.t2 [CRv4_Au5_DOT_s17_DOT_g7486_DOT_t2]) or (CRv4_Au5.s13.g4608.t1 [CRv4_Au5_DOT_s13_DOT_g4608_DOT_t1] and CRv4_Au5.s6.g12531.t1 [CRv4_Au5_DOT_s6_DOT_g12531_DOT_t1]) or (CRv4_Au5.s13.g4608.t1 [CRv4_Au5_DOT_s13_DOT_g4608_DOT_t1] and CRv4_Au5.s9.g15253.t1 [CRv4_Au5_DOT_s9_DOT_g15253_DOT_t1]).
- acyl carrier protein + Hexadecenoate (16:1(9Z)) + ATP → H+ + cis-hexadec-9-enoyl-[acyl-carrier protein] ((9Z)-n-C16:1) + Diphosphate + AMP in the chloroplast. long-chain-fatty-acid-[acyl-carrier-protein] ligase (16:1(9Z)), encoded by CRv4_Au5.s13.g4608.t1 [CRv4_Au5_DOT_s13_DOT_g4608_DOT_t1] and CRv4_Au5.s6.g13391.t1 [CRv4_Au5_DOT_s6_DOT_g13391_DOT_t1].
- H+ + cis-hexadec-9-enoyl-[acyl-carrier protein] ((9Z)-n-C16:1) + Malonyl-[acyl-carrier protein] → acyl carrier protein + CO2 + 3-oxo-cis-vacc-11-enoyl-[acyl-carrier protein] in the chloroplast. 3-oxoacyl-[acyl-carrier-protein] synthase ((11Z)-n-C18:1) (EC 2.3.1.179), encoded by (CRv4_Au5.s13.g4608.t1 [CRv4_Au5_DOT_s13_DOT_g4608_DOT_t1] and CRv4_Au5.s10.g406.t1 [CRv4_Au5_DOT_s10_DOT_g406_DOT_t1]) or (CRv4_Au5.s13.g4608.t1 [CRv4_Au5_DOT_s13_DOT_g4608_DOT_t1] and CRv4_Au5.s16.g6129.t1 [CRv4_Au5_DOT_s16_DOT_g6129_DOT_t1]) or (CRv4_Au5.s13.g4608.t1 [CRv4_Au5_DOT_s13_DOT_g4608_DOT_t1] and CRv4_Au5.s17.g7486.t2 [CRv4_Au5_DOT_s17_DOT_g7486_DOT_t2]) or (CRv4_Au5.s13.g4608.t1 [CRv4_Au5_DOT_s13_DOT_g4608_DOT_t1] and CRv4_Au5.s7.g14144.t1 [CRv4_Au5_DOT_s7_DOT_g14144_DOT_t1]) or (CRv4_Au5.s13.g4608.t1 [CRv4_Au5_DOT_s13_DOT_g4608_DOT_t1] and CRv4_Au5.s22.g9840.t1 [CRv4_Au5_DOT_s22_DOT_g9840_DOT_t1]).
- NADPH + 3-oxo-cis-vacc-11-enoyl-[acyl-carrier protein] → NADP+ + (R)-3-hydroxy-cis-vacc-11-enoyl-[acyl-carrier protein] in the chloroplast. 3-oxoacyl-[acyl-carrier-protein] reductase ((11Z)-n-C18:1) (EC 1.1.1.100), encoded by (CRv4_Au5.s13.g4608.t1 [CRv4_Au5_DOT_s13_DOT_g4608_DOT_t1] and CRv4_Au5.s16.g6129.t1 [CRv4_Au5_DOT_s16_DOT_g6129_DOT_t1]) or (CRv4_Au5.s13.g4608.t1 [CRv4_Au5_DOT_s13_DOT_g4608_DOT_t1] and CRv4_Au5.s17.g7486.t2 [CRv4_Au5_DOT_s17_DOT_g7486_DOT_t2]) or (CRv4_Au5.s13.g4608.t1 [CRv4_Au5_DOT_s13_DOT_g4608_DOT_t1] and CRv4_Au5.s3.g10590.t1 [CRv4_Au5_DOT_s3_DOT_g10590_DOT_t1]).
- (R)-3-hydroxy-cis-vacc-11-enoyl-[acyl-carrier protein] → H2O + trans-3-cis-11-vacceoyl-[acyl-carrier protein] in the chloroplast. 3-hydroxyacyl-[acyl-carrier-protein] dehydratase ((11Z)-n-C18:1) (EC 4.2.1.61), encoded by (CRv4_Au5.s13.g4608.t1 [CRv4_Au5_DOT_s13_DOT_g4608_DOT_t1] and CRv4_Au5.s16.g6129.t1 [CRv4_Au5_DOT_s16_DOT_g6129_DOT_t1]) or (CRv4_Au5.s13.g4608.t1 [CRv4_Au5_DOT_s13_DOT_g4608_DOT_t1] and CRv4_Au5.s17.g7486.t2 [CRv4_Au5_DOT_s17_DOT_g7486_DOT_t2]).
- H+ + trans-3-cis-11-vacceoyl-[acyl-carrier protein] + NADH → cis-octadec-11-enoyl-[acyl-carrier protein] ((11Z)-n-C18:1) + NAD+ in the chloroplast. enoyl-[acyl-carrier-protein] reductase (NADH) ((11Z)-n-C18:1) (EC 1.3.1.9), encoded by (CRv4_Au5.s13.g4608.t1 [CRv4_Au5_DOT_s13_DOT_g4608_DOT_t1] and CRv4_Au5.s16.g6129.t1 [CRv4_Au5_DOT_s16_DOT_g6129_DOT_t1]) or (CRv4_Au5.s13.g4608.t1 [CRv4_Au5_DOT_s13_DOT_g4608_DOT_t1] and CRv4_Au5.s17.g7486.t2 [CRv4_Au5_DOT_s17_DOT_g7486_DOT_t2]) or (CRv4_Au5.s13.g4608.t1 [CRv4_Au5_DOT_s13_DOT_g4608_DOT_t1] and CRv4_Au5.s6.g13296.t1 [CRv4_Au5_DOT_s6_DOT_g13296_DOT_t1]).
- H+ + NADPH + trans-3-cis-11-vacceoyl-[acyl-carrier protein] → cis-octadec-11-enoyl-[acyl-carrier protein] ((11Z)-n-C18:1) + NADP+ in the chloroplast. enoyl-[acyl-carrier-protein] reductase (NADPH) ((11Z)-n-C18:1) (EC 1.3.1.10), encoded by (CRv4_Au5.s13.g4608.t1 [CRv4_Au5_DOT_s13_DOT_g4608_DOT_t1] and CRv4_Au5.s16.g6129.t1 [CRv4_Au5_DOT_s16_DOT_g6129_DOT_t1]) or (CRv4_Au5.s13.g4608.t1 [CRv4_Au5_DOT_s13_DOT_g4608_DOT_t1] and CRv4_Au5.s1.g1674.t1 [CRv4_Au5_DOT_s1_DOT_g1674_DOT_t1]) or (CRv4_Au5.s13.g4608.t1 [CRv4_Au5_DOT_s13_DOT_g4608_DOT_t1] and CRv4_Au5.s17.g7486.t2 [CRv4_Au5_DOT_s17_DOT_g7486_DOT_t2]).
- octadecenoate (18:1(11Z)) + acyl carrier protein + ATP → H+ + Diphosphate + AMP + cis-octadec-11-enoyl-[acyl-carrier protein] ((11Z)-n-C18:1) in the chloroplast. long-chain-fatty-acid-[acyl-carrier-protein] ligase (18:1(11Z)), encoded by CRv4_Au5.s13.g4608.t1 [CRv4_Au5_DOT_s13_DOT_g4608_DOT_t1] and CRv4_Au5.s6.g13391.t1 [CRv4_Au5_DOT_s6_DOT_g13391_DOT_t1].
- acyl carrier protein + octadecanoate (n-C18:0) + ATP → H+ + Diphosphate + AMP + Octadecanoyl-ACP (n-C18:0ACP) in the chloroplast. long-chain-fatty-acid-[acyl-carrier-protein] ligase (18:0) (EC 6.2.1.20), encoded by CRv4_Au5.s13.g4608.t1 [CRv4_Au5_DOT_s13_DOT_g4608_DOT_t1] and CRv4_Au5.s6.g13391.t1 [CRv4_Au5_DOT_s6_DOT_g13391_DOT_t1].
- H2O + cis-hexadec-9-enoyl-[acyl-carrier protein] ((9Z)-n-C16:1) → H+ + acyl carrier protein + Hexadecenoate (16:1(9Z)) in the chloroplast. fatty-acyl-ACP hydrolase ((9Z)-n-C16:1) (EC 3.1.2.14), encoded by (CRv4_Au5.s13.g4608.t1 [CRv4_Au5_DOT_s13_DOT_g4608_DOT_t1] and CRv4_Au5.s6.g12531.t1 [CRv4_Au5_DOT_s6_DOT_g12531_DOT_t1]) or (CRv4_Au5.s13.g4608.t1 [CRv4_Au5_DOT_s13_DOT_g4608_DOT_t1] and CRv4_Au5.s9.g15253.t1 [CRv4_Au5_DOT_s9_DOT_g15253_DOT_t1]).
- H+ + NADPH + trans-Hexadec-2-enoyl-[acyl-carrier protein] → NADP+ + Palmitoyl-ACP (n-C16:0ACP) in the chloroplast. enoyl-[acyl-carrier-protein] reductase (NADPH) (n-C16:0) (EC 1.3.1.10), encoded by (CRv4_Au5.s13.g4608.t1 [CRv4_Au5_DOT_s13_DOT_g4608_DOT_t1] and CRv4_Au5.s1.g1674.t1 [CRv4_Au5_DOT_s1_DOT_g1674_DOT_t1]) or (CRv4_Au5.s13.g4608.t1 [CRv4_Au5_DOT_s13_DOT_g4608_DOT_t1] and CRv4_Au5.s16.g6129.t1 [CRv4_Au5_DOT_s16_DOT_g6129_DOT_t1]) or (CRv4_Au5.s13.g4608.t1 [CRv4_Au5_DOT_s13_DOT_g4608_DOT_t1] and CRv4_Au5.s17.g7486.t2 [CRv4_Au5_DOT_s17_DOT_g7486_DOT_t2]).
- H+ + trans-Tetradec-2-enoyl-[acyl-carrier protein] + NADPH → NADP+ + Myristoyl-ACP (n-C14:0ACP) in the chloroplast. enoyl-[acyl-carrier-protein] reductase (NADPH) (n-C14:0) (EC 2.3.1.86), encoded by (CRv4_Au5.s13.g4608.t1 [CRv4_Au5_DOT_s13_DOT_g4608_DOT_t1] and CRv4_Au5.s16.g6129.t1 [CRv4_Au5_DOT_s16_DOT_g6129_DOT_t1]) or (CRv4_Au5.s13.g4608.t1 [CRv4_Au5_DOT_s13_DOT_g4608_DOT_t1] and CRv4_Au5.s1.g1674.t1 [CRv4_Au5_DOT_s1_DOT_g1674_DOT_t1]) or (CRv4_Au5.s13.g4608.t1 [CRv4_Au5_DOT_s13_DOT_g4608_DOT_t1] and CRv4_Au5.s17.g7486.t2 [CRv4_Au5_DOT_s17_DOT_g7486_DOT_t2]).
- H2O + Dodecanoyl-ACP (n-C12:0ACP) → H+ + acyl carrier protein + Dodecanoate (n-C12:0) in the chloroplast. fatty-acyl-ACP hydrolase (n-C12:0) (EC 3.1.2.21), encoded by (CRv4_Au5.s13.g4608.t1 [CRv4_Au5_DOT_s13_DOT_g4608_DOT_t1] and CRv4_Au5.s6.g12531.t1 [CRv4_Au5_DOT_s6_DOT_g12531_DOT_t1]) or (CRv4_Au5.s13.g4608.t1 [CRv4_Au5_DOT_s13_DOT_g4608_DOT_t1] and CRv4_Au5.s9.g15253.t1 [CRv4_Au5_DOT_s9_DOT_g15253_DOT_t1]).
- H+ + NADPH + trans-Dodec-2-enoyl-[acyl-carrier protein] → NADP+ + Dodecanoyl-ACP (n-C12:0ACP) in the chloroplast. enoyl-[acyl-carrier-protein] reductase (NADPH) (n-C12:0) (EC 2.3.1.86), encoded by (CRv4_Au5.s13.g4608.t1 [CRv4_Au5_DOT_s13_DOT_g4608_DOT_t1] and CRv4_Au5.s1.g1674.t1 [CRv4_Au5_DOT_s1_DOT_g1674_DOT_t1]) or (CRv4_Au5.s13.g4608.t1 [CRv4_Au5_DOT_s13_DOT_g4608_DOT_t1] and CRv4_Au5.s16.g6129.t1 [CRv4_Au5_DOT_s16_DOT_g6129_DOT_t1]) or (CRv4_Au5.s13.g4608.t1 [CRv4_Au5_DOT_s13_DOT_g4608_DOT_t1] and CRv4_Au5.s17.g7486.t2 [CRv4_Au5_DOT_s17_DOT_g7486_DOT_t2]).
- H2O + Decanoyl-ACP (n-C10:0ACP) → H+ + acyl carrier protein + Decanoate (n-C10:0) in the chloroplast. fatty-acyl-ACP hydrolase (n-C10:0) (EC 3.1.2.21), encoded by (CRv4_Au5.s13.g4608.t1 [CRv4_Au5_DOT_s13_DOT_g4608_DOT_t1] and CRv4_Au5.s6.g12531.t1 [CRv4_Au5_DOT_s6_DOT_g12531_DOT_t1]) or (CRv4_Au5.s13.g4608.t1 [CRv4_Au5_DOT_s13_DOT_g4608_DOT_t1] and CRv4_Au5.s9.g15253.t1 [CRv4_Au5_DOT_s9_DOT_g15253_DOT_t1]).
- H+ + NADPH + trans-Dec-2-enoyl-[acyl-carrier protein] → Decanoyl-ACP (n-C10:0ACP) + NADP+ in the chloroplast. enoyl-[acyl-carrier-protein] reductase (NADPH) (n-C10:0) (EC 2.3.1.86), encoded by (CRv4_Au5.s13.g4608.t1 [CRv4_Au5_DOT_s13_DOT_g4608_DOT_t1] and CRv4_Au5.s16.g6129.t1 [CRv4_Au5_DOT_s16_DOT_g6129_DOT_t1]) or (CRv4_Au5.s13.g4608.t1 [CRv4_Au5_DOT_s13_DOT_g4608_DOT_t1] and CRv4_Au5.s1.g1674.t1 [CRv4_Au5_DOT_s1_DOT_g1674_DOT_t1]) or (CRv4_Au5.s13.g4608.t1 [CRv4_Au5_DOT_s13_DOT_g4608_DOT_t1] and CRv4_Au5.s17.g7486.t2 [CRv4_Au5_DOT_s17_DOT_g7486_DOT_t2]).
- H2O + Octanoyl-ACP (n-C8:0ACP) → H+ + octanoate (n-C8:0) + acyl carrier protein in the chloroplast. fatty-acyl-ACP hydrolase (n-C8:0) (EC 3.1.2.21), encoded by (CRv4_Au5.s13.g4608.t1 [CRv4_Au5_DOT_s13_DOT_g4608_DOT_t1] and CRv4_Au5.s6.g12531.t1 [CRv4_Au5_DOT_s6_DOT_g12531_DOT_t1]) or (CRv4_Au5.s13.g4608.t1 [CRv4_Au5_DOT_s13_DOT_g4608_DOT_t1] and CRv4_Au5.s9.g15253.t1 [CRv4_Au5_DOT_s9_DOT_g15253_DOT_t1]).
- H+ + NADPH + trans-Oct-2-enoyl-[acyl-carrier protein] → NADP+ + Octanoyl-ACP (n-C8:0ACP) in the chloroplast. enoyl-[acyl-carrier-protein] reductase (NADPH) (n-C8:0) (EC 2.3.1.86), encoded by (CRv4_Au5.s13.g4608.t1 [CRv4_Au5_DOT_s13_DOT_g4608_DOT_t1] and CRv4_Au5.s16.g6129.t1 [CRv4_Au5_DOT_s16_DOT_g6129_DOT_t1]) or (CRv4_Au5.s13.g4608.t1 [CRv4_Au5_DOT_s13_DOT_g4608_DOT_t1] and CRv4_Au5.s1.g1674.t1 [CRv4_Au5_DOT_s1_DOT_g1674_DOT_t1]) or (CRv4_Au5.s13.g4608.t1 [CRv4_Au5_DOT_s13_DOT_g4608_DOT_t1] and CRv4_Au5.s17.g7486.t2 [CRv4_Au5_DOT_s17_DOT_g7486_DOT_t2]).
- H+ + NADPH + trans-Hex-2-enoyl-[acyl-carrier protein] → Hexanoyl-ACP (n-C6:0ACP) + NADP+ in the chloroplast. enoyl-[acyl-carrier-protein] reductase (NADPH) (n-C6:0) (EC 2.3.1.86), encoded by (CRv4_Au5.s13.g4608.t1 [CRv4_Au5_DOT_s13_DOT_g4608_DOT_t1] and CRv4_Au5.s1.g1674.t1 [CRv4_Au5_DOT_s1_DOT_g1674_DOT_t1]) or (CRv4_Au5.s13.g4608.t1 [CRv4_Au5_DOT_s13_DOT_g4608_DOT_t1] and CRv4_Au5.s16.g6129.t1 [CRv4_Au5_DOT_s16_DOT_g6129_DOT_t1]) or (CRv4_Au5.s13.g4608.t1 [CRv4_Au5_DOT_s13_DOT_g4608_DOT_t1] and CRv4_Au5.s17.g7486.t2 [CRv4_Au5_DOT_s17_DOT_g7486_DOT_t2]).
- H+ + NADPH + But-2-enoyl-[acyl-carrier protein] → Butyryl-ACP (n-C4:0ACP) + NADP+ in the chloroplast. enoyl-[acyl-carrier-protein] reductase (NADPH) (n-C4:0) (EC 2.3.1.86), encoded by CRv4_Au5.s1.g1674.t1 [CRv4_Au5_DOT_s1_DOT_g1674_DOT_t1] and CRv4_Au5.s13.g4608.t1 [CRv4_Au5_DOT_s13_DOT_g4608_DOT_t1].
- 1D-myo-Inositol 1-phosphate + H2O → Phosphate + myo-Inositol in the cytosol. 1D-myo-Inositol 1-phosphate phosphohydrolase (EC 3.1.3.25), encoded by CRv4_Au5.s13.g5028.t1 [CRv4_Au5_DOT_s13_DOT_g5028_DOT_t1] or CRv4_Au5.s2.g8520.t1 [CRv4_Au5_DOT_s2_DOT_g8520_DOT_t1] or CRv4_Au5.s2.g8992.t1 [CRv4_Au5_DOT_s2_DOT_g8992_DOT_t1].

Subsystem: Cell Envelope Biosynthesis